Other glycan degradation - Xanthomonas campestris pv. raphani
KEGG pathway xcp00511
Organism: Xanthomonas campestris pv. raphani (Prokaryotes > Bacteria > other Gammaproteobacteria > Xanthomonas)
Derived from the reference map by orthology, which does not show that the pathway is active here.
Class: Metabolism > Glycan biosynthesis and metabolism

## Genes
* XCR_1508: beta-galactosidase [K01190; EC 3.2.1.23]
* XCR_4438: beta-galactosidase [K01190; EC 3.2.1.23]
* XCR_3272: beta-hexosaminidase [K12373; EC 3.2.1.52]
* XCR_3273: beta-mannosidase [K01192; EC 3.2.1.25]
* XCR_3270: alpha-L-fucosidase [K01206; EC 3.2.1.51]
* XCR_1506: F5-8 type C domain protein [K01206; EC 3.2.1.51]
* XCR_1996: expressed protein [K15923; EC 3.2.1.51]
* XCR_3281: N(4)-(Beta-N-acetylglucosaminyl)-L-asparaginase (Glycosylasparaginase) (Aspartylglucosaminidase) [K01444; EC 3.5.1.26]
* XCR_1285: glycosyl hydrolase [K01201; EC 3.2.1.45]
